One subsystem of blankName (QuantitativeBiology/ai-hackathon-humangem), a genome-scale metabolic model of Homo sapiens: 21 reactions and 21 genes.

1. L-Tyrosine:tRNA(Tyr) ligase (AMP-forming), EC 6.1.1.1
   ATP + tRNA(tyr) + tyrosine => AMP + L-tyrosyl-tRNA(tyr) + PPi  (cytosol)
   Genes: YARS1

2. L-Alanine:tRNA(Ala) ligase (AMP-forming), EC 6.1.1.7
   alanine + ATP + tRNA(ala) => AMP + L-alanyl-tRNA(ala) + PPi  (cytosol)
   Genes: AARS1

3. L-Arginine:tRNA(Arg) ligase (AMP-forming), EC 6.1.1.19
   arginine + ATP + tRNA(arg) => AMP + L-arginyl-tRNA(arg) + PPi  (cytosol)
   Genes: RARS1

4. L-Asparagine:tRNA(Asn) ligase (AMP-forming), EC 6.1.1.22
   asparagine + ATP + tRNA(asn) => AMP + L-asparaginyl-tRNA(asn) + PPi  (cytosol)
   Genes: NARS1

5. L-Aspartate:tRNA(Asp) ligase (AMP-forming), EC 6.1.1.12
   aspartate + ATP + tRNA(asp) => AMP + L-aspartyl-tRNA(asp) + PPi  (cytosol)
   Genes: DARS1

6. L-Cysteine:tRNA(Cys) ligase (AMP-forming), EC 6.1.1.16
   ATP + cysteine + tRNA(cys) => AMP + L-cysteinyl-tRNA(cys) + PPi  (cytosol)
   Genes: CARS1

7. L-Glutamine:tRNA(Gln) ligase (AMP-forming), EC 6.1.1.18
   ATP + glutamine + tRNA(gln) => AMP + L-glutaminyl-tRNA(gln) + PPi  (cytosol)
   Genes: QARS1

8. L-glutamate:tRNA(Glu) ligase (AMP-forming), EC 6.1.1.17
   ATP + glutamate + tRNA(glu) => AMP + L-glutamyl-tRNA(glu) + PPi  (cytosol)
   Genes: EPRS1

9. glycine:tRNA(Gly) ligase (AMP-forming), EC 6.1.1.14
   ATP + glycine + tRNA(gly) => AMP + glycyl-tRNA(gly) + PPi  (cytosol)
   Genes: GARS1

10. L-Histidine:tRNA(His) ligase (AMP-forming), EC 6.1.1.21
   ATP + histidine + tRNA(his) => AMP + L-histidyl-tRNA(his) + PPi  (cytosol)
   Genes: HARS1

11. L-Isoleucine:tRNA(Ile) ligase (AMP-forming), EC 6.1.1.5
   ATP + isoleucine + tRNA(ile) => AMP + L-isoleucyl-tRNA(ile) + PPi  (cytosol)
   Genes: IARS1

12. L-Leucine:tRNA(Leu) ligase (AMP-forming), EC 6.1.1.4
   ATP + leucine + tRNA(leu) => AMP + L-leucyl-tRNA(leu) + PPi  (cytosol)
   Genes: LARS1

13. L-lysine:tRNALys ligase (AMP-forming), EC 6.1.1.6
   ATP + lysine + tRNA(lys) => AMP + L-lysyl-tRNA(lys) + PPi  (cytosol)
   Genes: KARS1

14. L-Methionine:tRNAMet ligase (AMP-forming), EC 6.1.1.10
   ATP + methionine + tRNA(met) => AMP + L-methionyl-tRNA(met) + PPi  (cytosol)
   Genes: MARS1

15. 10-Formyltetrahydrofolate:L-methionyl-tRNA N-formyltransferase, EC 2.1.2.9
   10-formyl-THF + L-methionyl-tRNA(met) => N-formylmethionyl-tRNA + THF  (cytosol)
   Genes: MTFMT

16. L-Phenylalanine:tRNA(Ala) ligase (AMP-forming), EC 6.1.1.20
   ATP + phenylalanine + tRNA(phe) => AMP + L-phenylalanyl-tRNA(phe) + PPi  (cytosol)
   Genes: FARSB and FARSA

17. L-proline:tRNA(Pro) ligase (AMP-forming), EC 6.1.1.15
   ATP + proline + tRNA(pro) => AMP + L-prolyl-tRNA(pro) + PPi  (cytosol)
   Genes: EPRS1

18. L-Serine:tRNA(Ser) ligase (AMP-forming), EC 6.1.1.11
   ATP + serine + tRNA(ser) => AMP + L-seryl-tRNA(ser) + PPi  (cytosol)
   Genes: SARS1

19. L-Threonine:tRNA(Thr) ligase (AMP-forming), EC 6.1.1.3
   ATP + threonine + tRNA(thr) => AMP + L-threonyl-tRNA(thr) + PPi  (cytosol)
   Genes: TARS1

20. L-Tryptophan -tRNA(Trp) ligase (AMP-forming), EC 6.1.1.2
   ATP + tRNA(trp) + tryptophan => AMP + L-tryptophanyl-tRNA(trp) + PPi  (cytosol)
   Genes: WARS1

21. L-Valine:tRNAVal ligase (AMP-forming), EC 6.1.1.9
   ATP + tRNA(val) + valine => AMP + L-valyl-tRNA(val) + PPi  (cytosol)
   Genes: VARS1

Subsystem: Aminoacyl-tRNA biosynthesis